iDT1294Photo (wasd-2025/PNSB): Transport, Outer Membrane Porin
Organism: an organism or community that the file does not name
102 reactions and 56 genes.
The model file names no subsystems; reactions are grouped by the subsystem or pathway that their identifiers have in BiGG, VMH, KEGG or MetaCyc, so a group may be only a fragment of its pathway.

reaction | equation | compartment | EC | gene rule | PMID
Proton transport via diffusion (extracellular to periplasm) | H+ (h_e_u) <-> H+ (h_p_u) | unknown | - | - | -
H2O transport via diffusion (extracellular to periplasm) | H2O (h2o_e_u) <-> H2O (h2o_p_u) | unknown | - | - | -
Oxygen transport via diffusion (extracellular to periplasm) | O2 (o2_e_u) <-> O2 (o2_p_u) | unknown | - | - | -
Magnesium (Mg+2) transport via diffusion (extracellular to periplasm) | Magnesium (mg2_e_u) <-> Magnesium (mg2_p_u) | unknown | - | RPE_RS21745 or RPE_RS22515 or RPE_RS01025 | -
CO2 transport via diffusion (extracellular to periplasm) | CO2 (co2_e_u) <-> CO2 (co2_p_u) | unknown | - | - | -
Iron (III) transport via diffusion (extracellular to periplasm) | Fe3+ (fe3_e_u) <-> Fe3+ (fe3_p_u) | unknown | - | RPE_RS09025 or RPE_RS11640 or RPE_RS18375 | -
Iron (II) transport via diffusion (extracellular to periplasm) | Fe2+ (fe2_e_u) <-> Fe2+ (fe2_p_u) | unknown | - | RPE_RS09025 or RPE_RS11640 or RPE_RS18375 | -
Nickel transport via diffusion (extracellular to periplasm) | Nickel (ni2_e_u) <-> Nickel (ni2_p_u) | unknown | - | RPE_RS09025 or RPE_RS11640 or RPE_RS09900 | -
Manganese (Mn+2) transport via diffusion (extracellular to periplasm) | Manganese (mn2_e_u) <-> Manganese (mn2_p_u) | unknown | - | RPE_RS09025 or RPE_RS11640 or RPE_RS15145 | -
Cobalt (Co+2) transport via diffusion (extracellular to periplasm) | Co2+ (cobalt2_e_u) <-> Co2+ (cobalt2_p_u) | unknown | - | RPE_RS09025 or RPE_RS11640 or RPE_RS21745 | -
Copper (Cu+2) transport via diffusion (extracellular to periplasm) | Copper (cu2_e_u) <-> Copper (cu2_p_u) | unknown | - | RPE_RS09025 or RPE_RS11640 or RPE_RS23285 | -
Zinc (Zn+2) transport via diffusion (extracellular to periplasm) | Zinc (zn2_e_u) <-> Zinc (zn2_p_u) | unknown | - | RPE_RS09025 or RPE_RS11640 or RPE_RS00945 | -
Spermidine transport via diffusion (extracellular to periplasm) | Spermidine (spmd_e_u) <-> Spermidine (spmd_p_u) | unknown | - | RPE_RS09025 or RPE_RS11640 | -
L-leucine transport via diffusion (extracellular to periplasm) | L-Leucine (leu__L_e_u) <-> L-Leucine (leu__L_p_u) | unknown | - | RPE_RS09025 or RPE_RS11640 | -
L-glutamine transport via diffusion (extracellular to periplasm) | L-Glutamine (gln__L_e_u) <-> L-Glutamine (gln__L_p_u) | unknown | - | RPE_RS09025 or RPE_RS11640 | -
Cyanate transport via diffusion (extracellular to periplasm) | Cyanate (cynt_e_u) <-> Cyanate (cynt_p_u) | unknown | - | RPE_RS09025 or RPE_RS11640 | -
L-arginine transport via diffusion (extracellular to periplasm) | L-Arginine (arg__L_e_u) <-> L-Arginine (arg__L_p_u) | unknown | - | RPE_RS09025 or RPE_RS11640 | -
Molybdate transport via diffusion (extracellular to periplasm) | Molybdate (mobd_e_u) <-> Molybdate (mobd_p_u) | unknown | - | RPE_RS09025 or RPE_RS11640 | -
Ammonia transport via diffusion (extracellular to periplasm) | Ammonium (nh4_e_u) <-> Ammonium (nh4_p_u) | unknown | - | RPE_RS09025 or RPE_RS11640 or RPE_RS02015 or RPE_RS02020 | -
Sulfate transport via diffusion (extracellular to periplasm) | Sulfate (so4_e_u) <-> Sulfate (so4_p_u) | unknown | - | RPE_RS09025 or RPE_RS11640 or RPE_RS08840 or RPE_RS08845 | -
Putrescine transport via diffusion (extracellular to periplasm) | Putrescine (ptrc_e_u) <-> Putrescine (ptrc_p_u) | unknown | - | RPE_RS09025 or RPE_RS11640 or RPE_RS20395 | -
Nitrate transport via diffusion (extracellular to periplasm) | Nitrate (no3_e_u) <-> Nitrate (no3_p_u) | unknown | - | RPE_RS09025 or RPE_RS11640 | -
Sodium transport via diffusion (extracellular to periplasm) | Sodium (na1_e_u) <-> Sodium (na1_p_u) | unknown | - | RPE_RS09025 or RPE_RS11640 | -
Calcium (Ca+2) transport via diffusion (extracellular to periplasm) | Calcium (ca2_e_u) <-> Calcium (ca2_p_u) | unknown | 3.6.3.8 | RPE_RS09025 or RPE_RS11640 | -
Potassium transport via diffusion (extracellular to periplasm) | Potassium (k_e_u) <-> Potassium (k_p_u) | unknown | - | RPE_RS09025 or RPE_RS11640 or RPE_RS09845 or RPE_RS10095 | -
Phosphate transport via diffusion (extracellular to periplasm) | Phosphate (pi_e_u) <-> Phosphate (pi_p_u) | unknown | - | - | -
Methanol transport via diffusion (extracellular to periplasm) | Methanol (meoh_e_u) <-> Methanol (meoh_p_u) | unknown | - | - | -
Nitrite transport via diffusion (extracellular to periplasm) | Nitrite (no2_e_u) <-> Nitrite (no2_p_u) | unknown | - | - | -
Chloride (Cl-1) transport via diffusion (extracellular to periplasm) | Chloride (cl_e_u) <-> Chloride (cl_p_u) | unknown | - | - | -
Glucose transport via diffusion (extracellular to periplasm) | D-Glucose (glc__D_e_u) <-> D-Glucose (glc__D_p_u) | unknown | - | RPE_RS18365 | -
Agmatine transport via diffusion (extracellular to periplasm) | Agmatine (agm_e_u) <-> Agmatine (agm_p_u) | unknown | - | RPE_RS03305 or RPE_RS05920 or RPE_RS10090 or RPE_RS12950 or RPE_RS21860 | -
AMP transport via diffusion (extracellular to periplasm) | AMP (amp_e_u) <-> AMP (amp_p_u) | unknown | - | RPE_RS03305 or RPE_RS05920 or RPE_RS10090 or RPE_RS12950 or RPE_RS21860 | -
GlcNAc-anhMurNAc transport via diffusion (extracellular to periplasm) | N-Acetyl-D-glucosamine(anhydrous)N-Acetylmuramic acid (anhgm_e_u) <-> N-Acetyl-D-glucosamine(anhydrous)N-Acetylmuramic acid (anhgm_p_u) | unknown | - | RPE_RS03305 or RPE_RS05920 or RPE_RS10090 or RPE_RS12950 or RPE_RS21860 | -
Arsenite transport via diffusion (extracellular to periplasm) | Arsenite (aso3_e_u) <-> Arsenite (aso3_p_u) | unknown | - | RPE_RS03305 or RPE_RS05920 or RPE_RS10090 or RPE_RS12950 or RPE_RS21860 | -
L-aspartate transport via diffusion (extracellular to periplasm) | L-Aspartate (asp__L_e_u) <-> L-Aspartate (asp__L_p_u) | unknown | - | RPE_RS03305 or RPE_RS05920 or RPE_RS10090 or RPE_RS12950 or RPE_RS21860 | -
Citrate transport via diffusion (extracellular to periplasm) | Citrate (cit_e_u) <-> Citrate (cit_p_u) | unknown | - | RPE_RS03305 or RPE_RS05920 or RPE_RS10090 or RPE_RS12950 or RPE_RS21860 | -
CMP transport via diffusion (extracellular to periplasm) | CMP (cmp_e_u) <-> CMP (cmp_p_u) | unknown | - | RPE_RS03305 or RPE_RS05920 or RPE_RS10090 or RPE_RS12950 or RPE_RS21860 | -
Cytidine transport via diffusion (extracellular to periplasm) | Cytidine (cytd_e_u) <-> Cytidine (cytd_p_u) | unknown | - | RPE_RS03305 or RPE_RS05920 or RPE_RS10090 or RPE_RS12950 or RPE_RS21860 | -
DAMP transport via diffusion (extracellular to periplasm) | DAMP (damp_e_u) <-> DAMP (damp_p_u) | unknown | - | RPE_RS03305 or RPE_RS05920 or RPE_RS10090 or RPE_RS12950 or RPE_RS21860 | -
Decanoate transport via diffusion (extracellular to periplasm) | Decanoate (n-C10:0) (dca_e_u) <-> Decanoate (n-C10:0) (dca_p_u) | unknown | - | RPE_RS03305 or RPE_RS05920 or RPE_RS10090 or RPE_RS12950 or RPE_RS21860 | -
DCMP transport via diffusion (extracellular to periplasm) | DCMP (dcmp_e_u) <-> DCMP (dcmp_p_u) | unknown | - | RPE_RS03305 or RPE_RS05920 or RPE_RS10090 or RPE_RS12950 or RPE_RS21860 | -
DGMP transport via diffusion (extracellular to periplasm) | DGMP (dgmp_e_u) <-> DGMP (dgmp_p_u) | unknown | - | RPE_RS03305 or RPE_RS05920 or RPE_RS10090 or RPE_RS12950 or RPE_RS21860 | -
Deoxyguanosine transport via diffusion (extracellular to periplasm) | Deoxyguanosine (dgsn_e_u) <-> Deoxyguanosine (dgsn_p_u) | unknown | - | RPE_RS03305 or RPE_RS05920 or RPE_RS10090 or RPE_RS12950 or RPE_RS21860 | -
DTMP transport via diffusion (extracellular to periplasm) | DTMP (dtmp_e_u) <-> DTMP (dtmp_p_u) | unknown | - | RPE_RS03305 or RPE_RS05920 or RPE_RS10090 or RPE_RS12950 or RPE_RS21860 | -
Formamide transport via diffusion extracellular to periplasm | Formamide (frmd_e_u) <-> Formamide (frmd_p_u) | unknown | - | RPE_RS03055 or RPE_RS05420 or RPE_RS11320 or RPE_RS16160 or RPE_RS19100 | -
Glycero-3-phosphocholine transport via diffusion (extracellular to periplasm) | Sn-Glycero-3-phosphocholine (g3pc_e_u) <-> Sn-Glycero-3-phosphocholine (g3pc_p_u) | unknown | - | RPE_RS03055 or RPE_RS05420 or RPE_RS11320 or RPE_RS16160 or RPE_RS19100 | -
Glycero-3-phospho-1-inositol transport via diffusion (extracellular to periplasm) | Sn-Glycero-3-phospho-1-inositol (g3pi_e_u) <-> Sn-Glycero-3-phospho-1-inositol (g3pi_p_u) | unknown | - | RPE_RS03055 or RPE_RS05420 or RPE_RS11320 or RPE_RS16160 or RPE_RS19100 | -
Glycerophosphserine transport via diffusion (extracellular to periplasm) | Glycerophosphoserine (g3ps_e_u) <-> Glycerophosphoserine (g3ps_p_u) | unknown | - | RPE_RS03055 or RPE_RS05420 or RPE_RS11320 or RPE_RS16160 or RPE_RS19100 | -
Glycerol-2-phosphate transport via diffusion (extracellular to periplasm) | Glycerol 2-phosphate (glyc2p_e_u) <-> Glycerol 2-phosphate (glyc2p_p_u) | unknown | - | RPE_RS03055 or RPE_RS05420 or RPE_RS11320 or RPE_RS16160 or RPE_RS19100 | -
Glycine transport via diffusion (extracellular to periplasm) | Glycine (gly_e_u) <-> Glycine (gly_p_u) | unknown | - | - | -
GMP transport via diffusion (extracellular to periplasm) | GMP (gmp_e_u) <-> GMP (gmp_p_u) | unknown | - | RPE_RS17000 or RPE_RS17715 | -
L-histidine transport via diffusion (extracellular to periplasm) | L-Histidine (his__L_e_u) <-> L-Histidine (his__L_p_u) | unknown | - | RPE_RS03055 or RPE_RS05420 or RPE_RS11320 or RPE_RS16160 or RPE_RS19100 | -
IMP transport via diffusion (extracellular to periplasm) | IMP (imp_e_u) <-> IMP (imp_p_u) | unknown | - | RPE_RS03055 or RPE_RS05420 or RPE_RS11320 or RPE_RS16160 or RPE_RS19100 | -
L-methionine transport via diffusion (extracellular to periplasm) | L-Methionine (met__L_e_u) <-> L-Methionine (met__L_p_u) | unknown | - | RPE_RS03055 or RPE_RS05420 or RPE_RS11320 or RPE_RS16160 or RPE_RS19100 | -
Succinate transport via diffusion (extracellular to periplasm) | Succinate (succ_e_u) <-> Succinate (succ_p_u) | unknown | - | RPE_RS03055 or RPE_RS05420 or RPE_RS11320 or RPE_RS16160 or RPE_RS19100 | -
D-tartrate transport via diffusion (extracellular to periplasm) | D-tartrate (tartr__D_e_u) <-> D-tartrate (tartr__D_p_u) | unknown | - | RPE_RS03055 or RPE_RS05420 or RPE_RS11320 or RPE_RS16160 or RPE_RS19100 | -
Thymidine transport via diffusion (extracellular to periplasm) | Thymidine (thymd_e_u) <-> Thymidine (thymd_p_u) | unknown | - | RPE_RS03055 or RPE_RS05420 or RPE_RS11320 or RPE_RS16160 or RPE_RS19100 | -
UMP transport via diffusion (extracellular to periplasm) | UMP (ump_e_u) <-> UMP (ump_p_u) | unknown | - | RPE_RS03055 or RPE_RS05420 or RPE_RS11320 or RPE_RS16160 or RPE_RS19100 | -
Urea transport via diffusion (extracellular to periplasm) | Urea (urea_e_u) <-> Urea (urea_p_u) | unknown | - | RPE_RS02740 or RPE_RS02960 or RPE_RS04270 or RPE_RS05025 or RPE_RS07000 | -
XMP transport via diffusion (extracellular to periplasm) | Xanthosine 5'-phosphate (xmp_e_u) <-> Xanthosine 5'-phosphate (xmp_p_u) | unknown | - | RPE_RS03055 or RPE_RS05420 or RPE_RS11320 or RPE_RS16160 or RPE_RS19100 | -
(S)-Propane-1,2-diol transport via diffusion (extracellular to periplasm) | (S)-Propane-1,2-diol (12ppd__S_e_u) <-> (S)-Propane-1,2-diol (12ppd__S_p_u) | unknown | - | - | -
4-aminobutyrate transport via diffusion (extracellular to periplasm) | 4-Aminobutanoate (4abut_e_u) <-> 4-Aminobutanoate (4abut_p_u) | unknown | - | - | -
5-Dehydro-D-gluconate transport via diffusion (extracellular to periplasm) | 5-Dehydro-D-gluconate (5dglcn_e_u) <-> 5-Dehydro-D-gluconate (5dglcn_p_u) | unknown | - | RPE_RS09025 or RPE_RS24465 | -
Acetate transport via diffusion (extracellular to periplasm) | Acetate (ac_e_u) <-> Acetate (ac_p_u) | unknown | - | RPE_RS09025 or RPE_RS24465 | -
Acetoacetate transport via diffusion (extracellular to periplasm) | Acetoacetate (acac_e_u) <-> Acetoacetate (acac_p_u) | unknown | - | RPE_RS09025 or RPE_RS24465 | -
N-acetyl-D-mannosamine transport via diffusion (extracellular to periplasm) | N-Acetyl-D-mannosamine (acmana_e_u) <-> N-Acetyl-D-mannosamine (acmana_p_u) | unknown | - | RPE_RS09025 or RPE_RS24465 | -
Alpha-ketoglutarate transport via diffusion (extracellular to periplasm) | 2-Oxoglutarate (akg_e_u) <-> 2-Oxoglutarate (akg_p_u) | unknown | - | RPE_RS09025 or RPE_RS24465 | -
L-alanine transport via diffusion (extracellular to periplasm) | L-Alanine (ala__L_e_u) <-> L-Alanine (ala__L_p_u) | unknown | - | RPE_RS02965 or RPE_RS05030 or RPE_RS05035 | -
L-arabinose transport via diffusion (extracellular to periplasm) | L-Arabinose (arab__L_e_u) <-> L-Arabinose (arab__L_p_u) | unknown | - | RPE_RS02195 or RPE_RS02200 or RPE_RS02210 or RPE_RS02730 or RPE_RS06955 | -
L-asparagine transport via diffusion (extracellular to periplasm) | L-Asparagine (asn__L_e_u) <-> L-Asparagine (asn__L_p_u) | unknown | - | RPE_RS02965 or RPE_RS05030 or RPE_RS05035 | -
Butyrate transport via diffusion (extracellular to periplasm) | Butyrate (n-C4:0) (but_e_u) <-> Butyrate (n-C4:0) (but_p_u) | unknown | - | RPE_RS09025 or RPE_RS24465 | -
Dihydroxyacetone transport via diffusion (extracellular to periplasm) | Dihydroxyacetone (dha_e_u) <-> Dihydroxyacetone (dha_p_u) | unknown | - | RPE_RS09025 or RPE_RS24465 | -
Ethanolamine transport via diffusion (extracellular) | Ethanolamine (etha_e_u) <-> Ethanolamine (etha_p_u) | unknown | - | RPE_RS09025 or RPE_RS24465 | -
Fructose 6-phosphate transport via diffusion (extracellular to periplasm) | D-Fructose 6-phosphate (f6p_e_u) <-> D-Fructose 6-phosphate (f6p_p_u) | unknown | - | RPE_RS02195 or RPE_RS02200 or RPE_RS02210 or RPE_RS02730 or RPE_RS06955 | -
Formate transport via diffusion (extracellular to periplasm) | Formate (for_e_u) <-> Formate (for_p_u) | unknown | - | RPE_RS09025 or RPE_RS24465 | -
D-fructose transport via diffusion (extracellular to periplasm) | D-Fructose (fru_e_u) <-> D-Fructose (fru_p_u) | unknown | - | RPE_RS02195 or RPE_RS02200 or RPE_RS02210 or RPE_RS02730 or RPE_RS06955 | -
Fumarate transport via diffusion (extracellular to periplasm) | Fumarate (fum_e_u) <-> Fumarate (fum_p_u) | unknown | - | RPE_RS00480 or RPE_RS00485 or RPE_RS00490 or RPE_RS09945 or RPE_RS09945 or RPE_RS09950 | -
D-glucose 1-phosphate transport via diffusion | D-Glucose 1-phosphate (g1p_e_u) <-> D-Glucose 1-phosphate (g1p_p_u) | unknown | - | RPE_RS02195 or RPE_RS02200 or RPE_RS02210 or RPE_RS02730 or RPE_RS06955 | -
Glucose 6-phosphate transport via diffusion (extracellular to periplasm) | D-Glucose 6-phosphate (g6p_e_u) <-> D-Glucose 6-phosphate (g6p_p_u) | unknown | - | RPE_RS02195 or RPE_RS02200 or RPE_RS02210 or RPE_RS02730 or RPE_RS06955 | -
D-galactose transport via diffusion (extracellular to periplasm) | D-Galactose (gal_e_u) <-> D-Galactose (gal_p_u) | unknown | - | RPE_RS02195 or RPE_RS02200 or RPE_RS02210 or RPE_RS02730 or RPE_RS06955 | -
D-gluconate transport via diffusion (extracellular to periplasm) | D-Gluconate (glcn_e_u) <-> D-Gluconate (glcn_p_u) | unknown | - | RPE_RS09025 or RPE_RS24465 | -
L-glutamate transport via diffusion (extracellular to periplasm) | L-Glutamate (glu__L_e_u) <-> L-Glutamate (glu__L_p_u) | unknown | - | RPE_RS03690 or RPE_RS02690 or RPE_RS04295 or RPE_RS04455 | -
Glycerol-3-phosphate transport via diffusion (extracellular to periplasm) | Glycerol 3-phosphate (glyc3p_e_u) <-> Glycerol 3-phosphate (glyc3p_p_u) | unknown | - | RPE_RS21300 | -
Glycerol transport via diffusion (extracellular to periplasm) | Glycerol (glyc_e_u) <-> Glycerol (glyc_p_u) | unknown | - | RPE_RS05635 or RPE_RS21280 | -
Glycolate transport via diffusion (extracellular to periplasm) | Glycolate (glyclt_e_u) <-> Glycolate (glyclt_p_u) | unknown | - | RPE_RS09025 or RPE_RS24465 | -
Hexanoate transport via diffusion (extracellular to periplasm) | Hexanoate (n-C6:0) (hxa_e_u) <-> Hexanoate (n-C6:0) (hxa_p_u) | unknown | - | RPE_RS09025 or RPE_RS24465 | -
L-isoleucine transport via diffusion (extracellular to periplasm) | L-Isoleucine (ile__L_e_u) <-> L-Isoleucine (ile__L_p_u) | unknown | - | RPE_RS02965 or RPE_RS05030 or RPE_RS05035 | -
Inositol transport via diffusion (extracellular to periplasm) | Myo-Inositol (inost_e_u) <-> Myo-Inositol (inost_p_u) | unknown | - | RPE_RS09025 or RPE_RS24465 | -
L-lactate transport via diffusion (extracellular to periplasm) | L-Lactate (lac__L_e_u) <-> L-Lactate (lac__L_p_u) | unknown | - | RPE_RS09025 or RPE_RS24465 | -
L-lysine transport via diffusion (extracellular to periplasm) | L-Lysine (lys__L_e_u) <-> L-Lysine (lys__L_p_u) | unknown | - | RPE_RS02965 or RPE_RS05030 or RPE_RS05035 | -
D-Malate transport via diffusion (extracellular to periplasm) | D-Malate (mal__D_e_u) <-> D-Malate (mal__D_p_u) | unknown | - | RPE_RS09025 or RPE_RS24465 | -
Malate transport via diffusion (extracellular to periplasm) | L-Malate (mal__L_e_u) <-> L-Malate (mal__L_p_u) | unknown | - | RPE_RS09025 or RPE_RS24465 | -
L-proline transport via diffusion (extracellular to periplasm) | L-Proline (pro__L_e_u) <-> L-Proline (pro__L_p_u) | unknown | - | RPE_RS02965 or RPE_RS05030 or RPE_RS05035 | -
Pyruvate transport via diffusion (extracellular to periplasm) | Pyruvate (pyr_e_u) <-> Pyruvate (pyr_p_u) | unknown | - | RPE_RS09025 or RPE_RS24465 | -
Quinate transport via diffusion (extracellular to periplasm) | Quinate (quin_e_u) <-> Quinate (quin_p_u) | unknown | - | RPE_RS09025 or RPE_RS24465 | -
Ribose transport via diffusion (extracellular to periplasm) | D-Ribose (rib__D_e_u) <-> D-Ribose (rib__D_p_u) | unknown | - | RPE_RS02195 or RPE_RS02200 or RPE_RS02210 or RPE_RS02730 or RPE_RS06955 | -
L-serine transport via diffusion (extracellular to periplasm) | L-Serine (ser__L_e_u) <-> L-Serine (ser__L_p_u) | unknown | - | - | -
Sucrose transport transport via diffusion (extracellular to periplasm) | Sucrose (sucr_e_u) <-> Sucrose (sucr_p_u) | unknown | - | RPE_RS02195 or RPE_RS02200 or RPE_RS02210 or RPE_RS02730 or RPE_RS06955 | -
Tartrate transport via diffusion (extracellular to periplasm) | L-tartrate (tartr__L_e_u) <-> L-tartrate (tartr__L_p_u) | unknown | - | RPE_RS09025 or RPE_RS24465 | -
Trehalose transport via diffusion (extracellular to periplasm) | Trehalose (tre_e_u) <-> Trehalose (tre_p_u) | unknown | - | RPE_RS02195 or RPE_RS02200 or RPE_RS02210 or RPE_RS02730 or RPE_RS06955 | -
L-valine transport via diffusion (extracellular to periplasm) | L-Valine (val__L_e_u) <-> L-Valine (val__L_p_u) | unknown | - | RPE_RS02965 or RPE_RS05030 or RPE_RS05035 | -
D-xylose transport via diffusion (extracellular to periplasm) | D-Xylose (xyl__D_e_u) <-> D-Xylose (xyl__D_p_u) | unknown | - | RPE_RS02195 or RPE_RS02200 or RPE_RS02210 or RPE_RS02730 or RPE_RS06955 | -

Genes: RPE_RS21745, RPE_RS22515, RPE_RS01025, RPE_RS09025, RPE_RS11640, RPE_RS18375, RPE_RS09900, RPE_RS15145, RPE_RS23285, RPE_RS00945, RPE_RS02015, RPE_RS02020, RPE_RS08840, RPE_RS08845, RPE_RS20395, RPE_RS09845, RPE_RS10095, RPE_RS18365, RPE_RS03305, RPE_RS05920, RPE_RS10090, RPE_RS12950, RPE_RS21860, RPE_RS03055, RPE_RS05420, RPE_RS11320, RPE_RS16160, RPE_RS19100, RPE_RS17000, RPE_RS17715, RPE_RS02740, RPE_RS02960, RPE_RS04270, RPE_RS05025, RPE_RS07000, RPE_RS24465, RPE_RS02965, RPE_RS05030, RPE_RS05035, RPE_RS02195, RPE_RS02200, RPE_RS02210, RPE_RS02730, RPE_RS06955, RPE_RS00480, RPE_RS00485, RPE_RS00490, RPE_RS09945, RPE_RS09950, RPE_RS03690, RPE_RS02690, RPE_RS04295, RPE_RS04455, RPE_RS21300, RPE_RS05635, RPE_RS21280